Cardiolipin Biosynthesis CL(15:0/19:0/i-19:0/22:0) (SMP0222093)

Organism: Homo sapiens
Category: Metabolite Pathway / Metabolic

Reactions among these elements:
1. Dihydroxyacetone phosphate + NADH => Glycerol 3-phosphate + NAD; enzyme: Glycerol-3-phosphate dehydrogenase [NAD(+)], cytoplasmic (GPD1)
2. CDP-DG(15:0/15:0) + Glycerol 3-phosphate => PGP(15:0/15:0) + Cytidine monophosphate; enzyme: CDP-diacylglycerol--glycerol-3-phosphate 3-phosphatidyltransferase, mitochondrial

Proteins:
Glycerol-3-phosphate dehydrogenase [NAD(+)], cytoplasmic (GPD1, P21695); 1-Acyl-sn-glycerol-3-phosphate acyltransferase epsilon (AGPAT5, Q9NUQ2); Phosphatidate cytidylyltransferase 2 (CDS2, O95674); CDP-diacylglycerol--glycerol-3-phosphate 3-phosphatidyltransferase, mitochondrial (PGS1, Q32NB8); Phosphatidylglycerophosphatase and protein-tyrosine phosphatase 1 (PTPMT1, Q8WUK0); Cardiolipin synthase (CRLS1, Q9UJA2); Glycerol-3-phosphate acyltransferase

Genes in the diagram:
GPAM

Metabolites:
CDP-DG(15:0/15:0); Coenzyme A; Cytidine monophosphate; Cytidine triphosphate; Dihydroxyacetone phosphate; Glycerol 3-phosphate; Hydrogen Ion; LysoPA(15:0/0:0); NAD; NADH; Oleoyl-CoA; PA(15:0/15:0); PG(16:0/16:0); PGP(15:0/15:0); Phosphate; Pyrophosphate; Tetradecanoyl-CoA ; Water

Description:
Cardiolipin (CL) is an important component of the inner mitochondrial membrane where it constitutes about 20% of the total lipid composition. It is essential for the optimal function of numerous enzymes that are involved in mitochondrial energy metabolism (Wikipedia). Cardiolipin biosynthesis occurs mainly in the mitochondria, but there also exists an alternative synthesis route for CDP-diacylglycerol that takes place in the endoplasmic reticulum. This second route may supplement this pathway. All membrane-localized enzymes are coloured dark green in the image. First, dihydroxyacetone phosphate (or glycerone phosphate) from glycolysis is used by the cytosolic enzyme glycerol-3-phosphate dehydrogenase [NAD(+)] to synthesize sn-glycerol 3-phosphate. Second, the mitochondrial outer membrane enzyme glycerol-3-phosphate acyltransferase esterifies an acyl-group to the sn-1 position of sn-glycerol 3-phosphate to form 1-acyl-sn-glycerol 3-phosphate (lysophosphatidic acid or LPA). Third, the enzyme 1-acyl-sn-glycerol-3-phosphate acyltransferase converts LPA into phosphatidic acid (PA or 1,2-diacyl-sn-glycerol 3-phosphate) by esterifying an acyl-group to the sn-2 position of the glycerol backbone. PA is then transferred to the inner mitochondrial membrane to continue cardiolipin synthesis. Fourth, magnesium-dependent phosphatidate cytidylyltransferase catalyzes the conversion of PA into CDP-diacylglycerol. Fifth, CDP-diacylglycerol--glycerol-3-phosphate 3-phosphatidyltransferase synthesizes phosphatidylglycerophosphate (PGP). Sixth, phosphatidylglycerophosphatase and protein-tyrosine phosphatase dephosphorylates PGP to form phosphatidylglycerol (PG). Last, cardiolipin synthase catalyzes the synthesis of cardiolipin by transferring a phosphatidyl group from a second CDP-diacylglycerol to PG. It requires a divalent metal cation cofactor.

References:
PMID 16678169, PMID 21173190, PMID 22409430, PMID 18238778, PMID 16460752, PMID 24549054, PMID 7772607, PMID 14702039, PMID 17974005